Glycerophospholipid metabolism in Clostridium clostridioforme 90A3 (part 1 of 2)
Subsystem of AGORA2 Clostridium clostridioforme 90A3, a genome-scale metabolic model of Clostridium clostridioforme 90A3, version 2.01. It holds 179 reactions and 69 genes.

1. CDPcholine:1-alkenyl-2-acylglycerol cholinephosphotransferase (AAGCPT)
   1-Alkenyl-2-acylglycerol + CDPcholine ⇌ Choline plasmalogen + CMP + H+  (cytosol)
   Genes: WP_002583731.1

2. 14-methyl-hexa-decanoyl-ACP[acyl-carrier-protein] transferase (AIHPDCOATA), EC 2.3.1.180
   14-methyl-hexa-decanoyl-ACP + CoA ⇌ acyl carrier protein + fa12coa,Anteiso-C17:0 CoA Anteisoheptadecanoyl-CoA  (cytosol)
   Genes: HMPREF1088_RS06190 or WP_002584548.1

3. 2-methylbutanoyl-CoA[acyl-carrier-protein] transferase (2MBCOATA), EC 2.3.1.180
   2-methylbutanoyl-CoA(4-) + acyl carrier protein ⇌ 2-methylbutanoyl-ACP,2-methylbutyryl-ACP + CoA  (cytosol)
   Genes: WP_002584548.1 or HMPREF1088_RS06190

4. 12-methyl-tetra-decanoyl-ACP[acyl-carrier-protein] transferase (AIPDCOATA), EC 2.3.1.180
   12-methyl-tetra-decanoyl-ACP + CoA ⇌ acyl carrier protein + fa4coa,Anteiso-C15:0 CoA Anteisopentadecanoyl-CoA  (cytosol)
   Genes: HMPREF1088_RS06190 or WP_002584548.1

5. 2-methylpropionyl-CoA[acyl-carrier-protein] transferase (IBCOATA), EC 2.3.1.180
   acyl carrier protein + isobutyryl-CoA(4-) ⇌ 2-methylpropionyl-ACP,isobutyryl-ACP + CoA  (cytosol)
   Genes: HMPREF1088_RS06190 or WP_002584548.1

6. 14-methyl-pentadecanoyl-ACP[acyl-carrier-protein] transferase (IHDCOATA), EC 2.3.1.180
   14-methyl-pentadecanoyl-ACP + CoA ⇌ acyl carrier protein + fa6coa,Iso-C16:0 CoA Isohexadecanoyl-CoA  (cytosol)
   Genes: HMPREF1088_RS06190 or WP_002584548.1

7. 15-methyl-hexa-decanoyl-ACP[acyl-carrier-protein] transferase (IHPDCOATA), EC 2.3.1.180
   15-methyl-hexa-decanoyl-ACP + CoA ⇌ acyl carrier protein + fa11coa, Iso-C17:0 CoA Isoheptadecanoyl-CoA  (cytosol)
   Genes: HMPREF1088_RS06190 or WP_002584548.1

8. 13-methyl-tetra-decanoyl-ACP[acyl-carrier-protein] transferase (IPDCOATA), EC 2.3.1.180
   13-methyl-tetra-decanoyl-ACP + CoA ⇌ acyl carrier protein + fa3coa,Iso-C15:0 CoA Isopentadecanoyl-CoA  (cytosol)
   Genes: WP_002584548.1 or HMPREF1088_RS06190

9. 12-methyl-tridecanoyl-ACP[acyl-carrier-protein] transferase (ITDCOATA), EC 2.3.1.180
   12-methyl-tridecanoyl-ACP + CoA ⇌ acyl carrier protein + fa1coa,Iso-C14:0 CoA Isotetradecanoyl-CoA  (cytosol)
   Genes: HMPREF1088_RS06190 or WP_002584548.1

10. 3-methylbutanoyl-CoA[acyl-carrier-protein] transferase (IVCOATA), EC 2.3.1.180
   acyl carrier protein + Isovaleryl-CoA ⇌ 3-methylbutanoyl-ACP,isovaleryl-ACP + CoA  (cytosol)
   Genes: WP_002584548.1 or HMPREF1088_RS06190

11. hexadecanoyl-ACP[acyl-carrier-protein] transferase (PMTCOATA), EC 2.3.1.180
   CoA + Palmitoyl-ACP (n-C16:0ACP) ⇌ acyl carrier protein + Palmitoyl-CoA (n-C16:0CoA)  (cytosol)
   Genes: HMPREF1088_RS06190 or WP_002584548.1

12. stearyl-ACP[acyl-carrier-protein] transferase (STCOATA), EC 2.3.1.180
   CoA + Octadecanoyl-ACP (n-C18:0ACP) ⇌ acyl carrier protein + Stearoyl-CoA (n-C18:0CoA)  (cytosol)
   Genes: HMPREF1088_RS06190 or WP_002584548.1

13. tetradecanoyl-ACP[acyl-carrier-protein] transferase (TDCOATA), EC 2.3.1.180
   CoA + Myristoyl-ACP (n-C14:0ACP) ⇌ acyl carrier protein + Tetradecanoyl-CoA (n-C14:0CoA)  (cytosol)
   Genes: HMPREF1088_RS06190 or WP_002584548.1

14. myristoyl-1-acylglycerol-3-phosphate O-acyltransferase (ACOAAGPAT140), EC 2.3.1.51
   1-tetradecanoyl-sn-glycerol 3-phosphate + Tetradecanoyl-CoA (n-C14:0CoA) → CoA + 1,2-ditetradecanoyl-sn-glycerol 3-phosphate  (cytosol)
   Genes: WP_002586827.1 or WP_002585011.1 or HMPREF1088_RS21610 or HMPREF1088_RS06635

15. CDP-diacylglycerol synthetase (n-C14:0) (DASYN140), EC 2.7.7.41
   CTP + H+ + 1,2-ditetradecanoyl-sn-glycerol 3-phosphate → CDP-1,2-ditetradecanoylglycerol + Diphosphate  (cytosol)
   Genes: HMPREF1088_RS13255 or WP_002583365.1

16. Phosphatidylglycerol synthase (n-C14:0) (PGSA140), EC 2.7.8.5
   CDP-1,2-ditetradecanoylglycerol + Glycerol 3-phosphate → CMP + H+ + Phosphatidylglycerophosphate (ditetradecanoyl, n-C14:0)  (cytosol)
   Genes: WP_002583580.1 or WP_002585865.1 or HMPREF1088_RS12155 or HMPREF1088_RS03280

17. Phosphatidylserine syntase (n-C14:0) (PSSA140), EC 2.7.8.8
   CDP-1,2-ditetradecanoylglycerol + L-serine → CMP + H+ + phosphatidylserine (ditetradecanoyl, n-C14:0)  (cytosol)
   Genes: WP_038259202.1 or HMPREF1088_RS01345

18. Phosphatidylserine decarboxylase (n-C14:0) (PSD140), EC 4.1.1.65
   H+ + phosphatidylserine (ditetradecanoyl, n-C14:0) → CO2 + phosphatidylethanolamine (ditetradecanoyl, n-C14:0)  (cytosol)
   Genes: WP_002586233.1 or HMPREF1088_RS01350

19. stearoyl-1-acylglycerol-3-phosphate O-acyltransferase (ACOAAGPAT180), EC 2.3.1.51
   1-octadecanoyl-sn-glycerol 3-phosphate + Stearoyl-CoA (n-C18:0CoA) → CoA + 1,2-dioctadecanoyl-sn-glycerol 3-phosphate  (cytosol)
   Genes: WP_002586827.1 or WP_002585011.1 or HMPREF1088_RS21610 or HMPREF1088_RS06635

20. CDP-diacylglycerol synthetase (n-C18:0) (DASYN180), EC 2.7.7.41
   CTP + H+ + 1,2-dioctadecanoyl-sn-glycerol 3-phosphate → CDP-1,2-dioctadecanoylglycerol + Diphosphate  (cytosol)
   Genes: HMPREF1088_RS13255 or WP_002583365.1

21. Phosphatidylglycerol synthase (n-C18:0) (PGSA180), EC 2.7.8.5
   CDP-1,2-dioctadecanoylglycerol + Glycerol 3-phosphate → CMP + H+ + Phosphatidylglycerophosphate (dioctadecanoyl, n-C18:0)  (cytosol)
   Genes: WP_002585865.1 or WP_002583580.1 or HMPREF1088_RS12155 or HMPREF1088_RS03280

22. phosphatidylglycerol phosphate phosphatase (n-C18:0) (PGPP180), EC 3.1.3.27
   H2O + Phosphatidylglycerophosphate (dioctadecanoyl, n-C18:0) → Phosphatidylglycerol (dioctadecanoyl, n-C18:0) + phosphate  (cytosol)

23. stearoyl-cardiolipin synthase (CLPNS180), EC 2.7.8.-
   2 Phosphatidylglycerol (dioctadecanoyl, n-C18:0) ⇌ cardiolipin (tetraoctadecanoyl, n-C18:0) + Glycerol  (cytosol)
   Genes: HMPREF1088_RS12815 or HMPREF1088_RS21620

24. myristoyl-cardiolipin synthase (CLPNS140), EC 2.7.8.-
   2 Phosphatidylglycerol (ditetradecanoyl, n-C14:0) ⇌ cardiolipin (tetratetradecanoyl, n-C14:0) + Glycerol  (cytosol)
   Genes: HMPREF1088_RS12815 or HMPREF1088_RS21620

25. palmitoyl-cardiolipin synthase (CLPNS160), EC 2.7.8.-
   2 Phosphatidylglycerol (dihexadecanoyl, n-C16:0) ⇌ cardiolipin (tetrahexadecanoyl, n-C16:0) + Glycerol  (cytosol)
   Genes: HMPREF1088_RS21620 or HMPREF1088_RS12815

26. anteisopentadecanoyl-cardiolipin synthase (CLPNSAI15), EC 2.7.8.-
   2 Phosphatidylglycerol (12-methyl-tetradecanoyl, anteiso-C15) ⇌ cardiolipin (12-methyl-tetradecanoyl, anteiso-C15) + Glycerol  (cytosol)
   Genes: HMPREF1088_RS12815 or HMPREF1088_RS21620

27. anteisoheptadecanoyl-cardiolipin synthase (CLPNSAI17), EC 2.7.8.-
   2 Phosphatidylglycerol (14-methyl-hexadecanoyl, anteiso-C17) ⇌ cardiolipin (14-methyl-hexadecanoyl, anteiso-C17) + Glycerol  (cytosol)
   Genes: HMPREF1088_RS21620 or HMPREF1088_RS12815

28. isotetradecanoyl-cardiolipin synthase (CLPNSI14), EC 2.7.8.-
   2 Phosphatidylglycerol (12-methyltridecanoyl, iso-C14) ⇌ cardiolipin (12-methyl-tridecanoyl, iso-C14) + Glycerol  (cytosol)
   Genes: HMPREF1088_RS21620 or HMPREF1088_RS12815

29. isopentadecanoyl-cardiolipin synthase (CLPNSI15), EC 2.7.8.-
   2 Phosphatidylglycerol (13-methyltetradecanoyl, iso-C15) ⇌ cardiolipin (13-methyl-tetradecanoyl, iso-C15) + Glycerol  (cytosol)
   Genes: HMPREF1088_RS21620 or HMPREF1088_RS12815

30. isohexadecanoyl-cardiolipin synthase (CLPNSI16), EC 2.7.8.-
   2 Phosphatidylglycerol (14-methylpentadecanoyl, iso-C16) ⇌ cardiolipin (14-methyl-pentadecanoyl, iso-C16) + Glycerol  (cytosol)
   Genes: HMPREF1088_RS21620 or HMPREF1088_RS12815

31. isoheptadecanoyl-cardiolipin synthase (CLPNSI17), EC 2.7.8.-
   2 Phosphatidylglycerol (15-methyl-hexadecanoyl, iso-C17) ⇌ cardiolipin (15-methyl-hexadecanoyl, iso-C17) + Glycerol  (cytosol)
   Genes: HMPREF1088_RS21620 or HMPREF1088_RS12815

32. Glycerol dehydrogenase (GLYCDx), EC 1.1.1.6
   Glycerol + NAD+ → glycerone + H+ + NADH  (cytosol)
   Genes: (HMPREF1088_RS22320 or HMPREF1088_RS00770) or (HMPREF1088_RS22320 or HMPREF1088_RS00770)

33. dihydroxyacetone kinase (DHAK), EC 2.7.1.29
   ATP + glycerone → ADP + Dihydroxyacetone phosphate + H+  (cytosol)
   Genes: HMPREF1088_RS04365 or HMPREF1088_RS04360 or (HMPREF1088_RS24240 or HMPREF1088_RS20420)

34. Glycerol-3-Phosphate Dehydrogenase (NAD) (G3PD1), EC 1.1.1.94
   Glycerol 3-phosphate + NAD+ ⇌ Dihydroxyacetone phosphate + H+ + NADH  (cytosol)
   Genes: HMPREF1088_RS12060 or HMPREF1088_RS12060

35. Acyl-CoA:glycerone-phosphate O-acyltransferase (GPOAT)
   Acyl coenzyme A + Dihydroxyacetone phosphate ⇌ 1-acylglycerone 3-phosphate(2-) + CoA + H+  (cytosol)
   Genes: WP_002583970.1 or HMPREF1088_RS09870

36. Glycerol Kinase (GLYK), EC 2.7.1.30
   ATP + Glycerol → ADP + Glycerol 3-phosphate + H+  (cytosol)
   Genes: HMPREF1088_RS01090 or WP_002585172.1 or HMPREF1088_RS23015

37. glycerol-3-phosphate acyltransferase (C12:0) (G3PAT120), EC 2.3.1.15
   Dodecanoyl-ACP (n-C12:0ACP) + Glycerol 3-phosphate → 1-acyl-sn-glycerol 3-phosphate(2-) + acyl carrier protein  (cytosol)
   Genes: HMPREF1088_RS12055 and HMPREF1088_RS13955

38. 1-tetradecanoyl-sn-glycerol 3-phosphate O-acyltransferase (n-C12:0) (AGPAT120), EC 2.3.1.51
   1-acyl-sn-glycerol 3-phosphate(2-) + Dodecanoyl-ACP (n-C12:0ACP) → acyl carrier protein + 1,2-didodecanoyl-sn-glycerol 3-phosphate  (cytosol)
   Genes: HMPREF1088_RS21610 or HMPREF1088_RS06635 or WP_002585011.1 or WP_002586827.1

39. CDP-diacylglycerol synthetase (n-C12:0) (DASYN120), EC 2.7.7.41
   CTP + H+ + 1,2-didodecanoyl-sn-glycerol 3-phosphate → CDP-1,2-didodecanoylglycerol + Diphosphate  (cytosol)
   Genes: HMPREF1088_RS13255 or WP_002583365.1

40. Phosphatidylglycerol synthase (n-C12:0) (PGSA120), EC 2.7.8.5
   CDP-1,2-didodecanoylglycerol + Glycerol 3-phosphate → CMP + H+ + Phosphatidylglycerophosphate (didodecanoyl, n-C12:0)  (cytosol)
   Genes: HMPREF1088_RS12155 or HMPREF1088_RS03280 or WP_002583580.1 or WP_002585865.1

41. Phosphatidylserine syntase (n-C12:0) (PSSA120), EC 2.7.8.8
   CDP-1,2-didodecanoylglycerol + L-serine → CMP + H+ + phosphatidylserine (didodecanoyl, n-C12:0)  (cytosol)
   Genes: WP_038259202.1 or HMPREF1088_RS01345

42. Phosphatidylserine decarboxylase (n-C12:0) (PSD120), EC 4.1.1.65
   H+ + phosphatidylserine (didodecanoyl, n-C12:0) → CO2 + phosphatidylethanolamine (didodecanoyl, n-C12:0)  (cytosol)
   Genes: HMPREF1088_RS01350 or WP_002586233.1

43. Lysophospholipase L1 (2-acylglycerophosphotidate, n-C12:0) (LPLIPAL1A120), EC 3.1.1.5
   1-acyl-sn-glycerol 3-phosphate(2-) + H2O → laurate + Glycerol 3-phosphate + H+  (cytosol)
   Genes: HMPREF1088_RS17115

44. glycerol-3-phosphate acyltransferase (C14:0) (G3PAT140), EC 2.3.1.15
   Glycerol 3-phosphate + Myristoyl-ACP (n-C14:0ACP) → 1-tetradecanoyl-sn-glycerol 3-phosphate + acyl carrier protein  (cytosol)
   Genes: HMPREF1088_RS12055 and HMPREF1088_RS13955

45. 1-tetradecanoyl-sn-glycerol 3-phosphate O-acyltransferase (n-C14:0) (AGPAT140), EC 2.3.1.51
   1-tetradecanoyl-sn-glycerol 3-phosphate + Myristoyl-ACP (n-C14:0ACP) → acyl carrier protein + 1,2-ditetradecanoyl-sn-glycerol 3-phosphate  (cytosol)
   Genes: HMPREF1088_RS06635 or HMPREF1088_RS21610 or WP_002585011.1 or WP_002586827.1

46. Lysophospholipase L1 (2-acylglycerophosphotidate, n-C14:0) (LPLIPAL1A140), EC 3.1.1.5
   1-tetradecanoyl-sn-glycerol 3-phosphate + H2O → Glycerol 3-phosphate + H+ + tetradecanoate (n-C14:0)  (cytosol)
   Genes: HMPREF1088_RS17115

47. glycerol-3-phosphate acyltransferase (C14:1) (G3PAT141), EC 2.3.1.15
   Glycerol 3-phosphate + cis-tetradec-7-enoyl-[acyl-carrier protein] (n-C14:1) → 1-tetradec-7-enoyl-sn-glycerol 3-phosphate + acyl carrier protein  (cytosol)
   Genes: HMPREF1088_RS13955 and HMPREF1088_RS12055

48. 1-tetradec-7-enoyl-sn-glycerol 3-phosphate O-acyltransferase (n-C14:1) (AGPAT141), EC 2.3.1.51
   1-tetradec-7-enoyl-sn-glycerol 3-phosphate + cis-tetradec-7-enoyl-[acyl-carrier protein] (n-C14:1) → acyl carrier protein + 1,2-ditetradec-7-enoyl-sn-glycerol 3-phosphate  (cytosol)
   Genes: HMPREF1088_RS21610 or HMPREF1088_RS06635 or WP_002585011.1 or WP_002586827.1

49. CDP-diacylglycerol synthetase (n-C14:1) (DASYN141), EC 2.7.7.41
   CTP + H+ + 1,2-ditetradec-7-enoyl-sn-glycerol 3-phosphate → CDP-1,2-ditetradec-7-enoylglycerol + Diphosphate  (cytosol)
   Genes: WP_002583365.1 or HMPREF1088_RS13255

50. Phosphatidylglycerol synthase (n-C14:1) (PGSA141), EC 2.7.8.5
   CDP-1,2-ditetradec-7-enoylglycerol + Glycerol 3-phosphate → CMP + H+ + Phosphatidylglycerophosphate (ditetradec-7-enoyl, n-C14:1)  (cytosol)
   Genes: HMPREF1088_RS03280 or HMPREF1088_RS12155 or WP_002583580.1 or WP_002585865.1

51. Phosphatidylserine syntase (n-C14:1) (PSSA141), EC 2.7.8.8
   CDP-1,2-ditetradec-7-enoylglycerol + L-serine → CMP + H+ + phosphatidylserine (ditetradec-7-enoyl, n-C14:1)  (cytosol)
   Genes: WP_038259202.1 or HMPREF1088_RS01345

52. Phosphatidylserine decarboxylase (n-C14:1) (PSD141), EC 4.1.1.65
   H+ + phosphatidylserine (ditetradec-7-enoyl, n-C14:1) → CO2 + phosphatidylethanolamine (ditetradec-7-enoyl, n-C14:1)  (cytosol)
   Genes: HMPREF1088_RS01350 or WP_002586233.1

53. Lysophospholipase L1 (2-acylglycerophosphotidate, n-C14:1) (LPLIPAL1A141), EC 3.1.1.5
   1-tetradec-7-enoyl-sn-glycerol 3-phosphate + H2O → Glycerol 3-phosphate + H+ + tetradecenoate (n-C14:1)  (cytosol)
   Genes: HMPREF1088_RS17115

54. glycerol-3-phosphate acyltransferase (C16:0) (G3PAT160), EC 2.3.1.15
   Glycerol 3-phosphate + Palmitoyl-ACP (n-C16:0ACP) → 1-hexadecanoyl-sn-glycerol 3-phosphate + acyl carrier protein  (cytosol)
   Genes: HMPREF1088_RS12055 and HMPREF1088_RS13955

55. palmitoyl-1-acylglycerol-3-phosphate O-acyltransferase (ACOAAGPAT160), EC 2.3.1.51
   1-hexadecanoyl-sn-glycerol 3-phosphate + Palmitoyl-CoA (n-C16:0CoA) → CoA + 1,2-dihexadecanoyl-sn-glycerol 3-phosphate  (cytosol)
   Genes: WP_002585011.1 or WP_002586827.1 or HMPREF1088_RS21610 or HMPREF1088_RS06635

56. CDP-diacylglycerol synthetase (n-C16:0) (DASYN160), EC 2.7.7.41
   CTP + H+ + 1,2-dihexadecanoyl-sn-glycerol 3-phosphate → CDP-1,2-dihexadecanoylglycerol + Diphosphate  (cytosol)
   Genes: HMPREF1088_RS13255 or WP_002583365.1

57. Phosphatidylglycerol synthase (n-C16:0) (PGSA160), EC 2.7.8.5
   CDP-1,2-dihexadecanoylglycerol + Glycerol 3-phosphate → CMP + H+ + Phosphatidylglycerophosphate (dihexadecanoyl, n-C16:0)  (cytosol)
   Genes: WP_002585865.1 or WP_002583580.1 or HMPREF1088_RS12155 or HMPREF1088_RS03280

58. Phosphatidylserine syntase (n-C16:0) (PSSA160), EC 2.7.8.8
   CDP-1,2-dihexadecanoylglycerol + L-serine → CMP + H+ + phosphatidylserine (dihexadecanoyl, n-C16:0)  (cytosol)
   Genes: HMPREF1088_RS01345 or WP_038259202.1

59. Phosphatidylserine decarboxylase (n-C16:0) (PSD160), EC 4.1.1.65
   H+ + phosphatidylserine (dihexadecanoyl, n-C16:0) → CO2 + phosphatidylethanolamine (dihexadecanoyl, n-C16:0)  (cytosol)
   Genes: WP_002586233.1 or HMPREF1088_RS01350

60. 1-hexadecanoyl-sn-glycerol 3-phosphate O-acyltransferase (n-C16:0) (AGPAT160), EC 2.3.1.51
   1-hexadecanoyl-sn-glycerol 3-phosphate + Palmitoyl-ACP (n-C16:0ACP) → acyl carrier protein + 1,2-dihexadecanoyl-sn-glycerol 3-phosphate  (cytosol)
   Genes: WP_002586827.1 or WP_002585011.1 or HMPREF1088_RS21610 or HMPREF1088_RS06635

61. Lysophospholipase L1 (2-acylglycerophosphotidate, n-C16:0) (LPLIPAL1A160), EC 3.1.1.5
   1-hexadecanoyl-sn-glycerol 3-phosphate + H2O → Glycerol 3-phosphate + H+ + Hexadecanoate (n-C16:0)  (cytosol)
   Genes: HMPREF1088_RS17115

62. glycerol-3-phosphate acyltransferase (C16:1) (G3PAT161), EC 2.3.1.15
   Glycerol 3-phosphate + cis-hexadec-9-enoyl-[acyl-carrier protein] (n-C16:1) → 1-hexadec-9-enoyl-sn-glycerol 3-phosphate + acyl carrier protein  (cytosol)
   Genes: HMPREF1088_RS13955 and HMPREF1088_RS12055

63. 1-hexadec-7-enoyl-sn-glycerol 3-phosphate O-acyltransferase (n-C16:1) (AGPAT161), EC 2.3.1.51
   1-hexadec-9-enoyl-sn-glycerol 3-phosphate + cis-hexadec-9-enoyl-[acyl-carrier protein] (n-C16:1) → acyl carrier protein + 1,2-dihexadec-9-enoyl-sn-glycerol 3-phosphate  (cytosol)
   Genes: HMPREF1088_RS21610 or HMPREF1088_RS06635 or WP_002585011.1 or WP_002586827.1

64. CDP-diacylglycerol synthetase (n-C16:1) (DASYN161), EC 2.7.7.41
   CTP + H+ + 1,2-dihexadec-9-enoyl-sn-glycerol 3-phosphate → CDP-1,2-dihexadec-9-enoylglycerol + Diphosphate  (cytosol)
   Genes: WP_002583365.1 or HMPREF1088_RS13255

65. Phosphatidylglycerol synthase (n-C16:1) (PGSA161), EC 2.7.8.5
   CDP-1,2-dihexadec-9-enoylglycerol + Glycerol 3-phosphate → CMP + H+ + Phosphatidylglycerophosphate (dihexadec-9-enoyl, n-C16:1)  (cytosol)
   Genes: WP_002583580.1 or WP_002585865.1 or HMPREF1088_RS03280 or HMPREF1088_RS12155

66. Phosphatidylserine syntase (n-C16:1) (PSSA161), EC 2.7.8.8
   CDP-1,2-dihexadec-9-enoylglycerol + L-serine → CMP + H+ + phosphatidylserine (dihexadec-9-enoyl, n-C16:1)  (cytosol)
   Genes: HMPREF1088_RS01345 or WP_038259202.1

67. Phosphatidylserine decarboxylase (n-C16:1) (PSD161), EC 4.1.1.65
   H+ + phosphatidylserine (dihexadec-9-enoyl, n-C16:1) → CO2 + phosphatidylethanolamine (dihexadec-9enoyl, n-C16:1)  (cytosol)
   Genes: WP_002586233.1 or HMPREF1088_RS01350

68. Lysophospholipase L1 (2-acylglycerophosphotidate, n-C16:1) (LPLIPAL1A161), EC 3.1.1.5
   1-hexadec-9-enoyl-sn-glycerol 3-phosphate + H2O → Glycerol 3-phosphate + H+ + Hexadecenoate (n-C16:1)  (cytosol)
   Genes: HMPREF1088_RS17115

69. glycerol-3-phosphate acyltransferase (C18:0) (G3PAT180), EC 2.3.1.15
   Glycerol 3-phosphate + Octadecanoyl-ACP (n-C18:0ACP) → 1-octadecanoyl-sn-glycerol 3-phosphate + acyl carrier protein  (cytosol)
   Genes: HMPREF1088_RS12055 and HMPREF1088_RS13955

70. 1-octadecanoyl-sn-glycerol 3-phosphate O-acyltransferase (n-C18:0) (AGPAT180), EC 2.3.1.51
   1-octadecanoyl-sn-glycerol 3-phosphate + Octadecanoyl-ACP (n-C18:0ACP) → acyl carrier protein + 1,2-dioctadecanoyl-sn-glycerol 3-phosphate  (cytosol)
   Genes: WP_002586827.1 or WP_002585011.1 or HMPREF1088_RS21610 or HMPREF1088_RS06635

71. Lysophospholipase L1 (2-acylglycerophosphotidate, n-C18:0) (LPLIPAL1A180), EC 3.1.1.5
   1-octadecanoyl-sn-glycerol 3-phosphate + H2O → Glycerol 3-phosphate + H+ + octadecanoate (n-C18:0)  (cytosol)
   Genes: HMPREF1088_RS17115

72. glycerol-3-phosphate acyltransferase (C18:1) (G3PAT181), EC 2.3.1.15
   Glycerol 3-phosphate + cis-octadec-11-enoyl-[acyl-carrier protein] (n-C18:1) → 1-octadec-11-enoyl-sn-glycerol 3-phosphate + acyl carrier protein  (cytosol)
   Genes: HMPREF1088_RS12055 and HMPREF1088_RS13955

73. 1-octadec-7-enoyl-sn-glycerol 3-phosphate O-acyltransferase (n-C18:1) (AGPAT181), EC 2.3.1.51
   1-octadec-11-enoyl-sn-glycerol 3-phosphate + cis-octadec-11-enoyl-[acyl-carrier protein] (n-C18:1) → acyl carrier protein + 1,2-dioctadec-11-enoyl-sn-glycerol 3-phosphate  (cytosol)
   Genes: HMPREF1088_RS21610 or HMPREF1088_RS06635 or WP_002586827.1 or WP_002585011.1

74. CDP-diacylglycerol synthetase (n-C18:1) (DASYN181), EC 2.7.7.41
   CTP + H+ + 1,2-dioctadec-11-enoyl-sn-glycerol 3-phosphate → CDP-1,2-dioctadec-11-enoylglycerol + Diphosphate  (cytosol)
   Genes: WP_002583365.1 or HMPREF1088_RS13255

75. Phosphatidylglycerol synthase (n-C18:1) (PGSA181), EC 2.7.8.5
   CDP-1,2-dioctadec-11-enoylglycerol + Glycerol 3-phosphate → CMP + H+ + Phosphatidylglycerophosphate (dioctadec-11-enoyl, n-C18:1)  (cytosol)
   Genes: WP_002585865.1 or WP_002583580.1 or HMPREF1088_RS03280 or HMPREF1088_RS12155

76. Phosphatidylserine syntase (n-C18:1) (PSSA181), EC 2.7.8.8
   CDP-1,2-dioctadec-11-enoylglycerol + L-serine → CMP + H+ + phosphatidylserine (dioctadec-11-enoyl, n-C18:1)  (cytosol)
   Genes: HMPREF1088_RS01345 or WP_038259202.1

77. Phosphatidylserine decarboxylase (n-C18:1) (PSD181), EC 4.1.1.65
   H+ + phosphatidylserine (dioctadec-11-enoyl, n-C18:1) → CO2 + phosphatidylethanolamine (dioctadec-11-enoyl, n-C18:1)  (cytosol)
   Genes: WP_002586233.1 or HMPREF1088_RS01350

78. Lysophospholipase L1 (2-acylglycerophosphotidate, n-C18:1) (LPLIPAL1A181), EC 3.1.1.5
   1-octadec-11-enoyl-sn-glycerol 3-phosphate + H2O → Glycerol 3-phosphate + H+ + octadecenoate (n-C18:1)  (cytosol)
   Genes: HMPREF1088_RS17115

79. anteisopentadecanoyl-glycerol-3-phosphate O-acyltransferase (G3PATAI15), EC 2.3.1.15
   fa4coa,Anteiso-C15:0 CoA Anteisopentadecanoyl-CoA + Glycerol 3-phosphate + H+ → 1-anteisopentadecanoyl-sn-glycerol 3-phosphate (12-methyl-tetradecanoyl, anteiso-C15) + CoA  (cytosol)
   Genes: HMPREF1088_RS12055 and HMPREF1088_RS13955

80. anteisopentadecanoyl-1-acylglycerol-3-phosphate O-acyltransferase (ACOAAGPATAI15), EC 2.3.1.51
   1-anteisopentadecanoyl-sn-glycerol 3-phosphate (12-methyl-tetradecanoyl, anteiso-C15) + fa4coa,Anteiso-C15:0 CoA Anteisopentadecanoyl-CoA → CoA + H+ + 1,2-dianteisopentadecanoyl-sn-glycerol 3-phosphate (12-methyl-tetradecanoyl, anteiso-C15)  (cytosol)
   Genes: WP_002585011.1 or WP_002586827.1 or HMPREF1088_RS06635 or HMPREF1088_RS21610

81. anteisopentadecanoyl-phosphatidate cytidylyltransferase (DASYNAI15), EC 2.7.7.41
   CTP + H+ + 1,2-dianteisopentadecanoyl-sn-glycerol 3-phosphate (12-methyl-tetradecanoyl, anteiso-C15) → CDP-1,2-dianteisopentadecanoylglycerol (12-methyl-tetradecanoyl, anteiso-C15) + Diphosphate  (cytosol)
   Genes: WP_002583365.1 or HMPREF1088_RS13255

82. anteisopentadecanoyl-CDPdiacylglycerolsn-glycerol-3-phosphate 3-phosphatidyltransferase (PGSAAI15), EC 2.7.8.5
   CDP-1,2-dianteisopentadecanoylglycerol (12-methyl-tetradecanoyl, anteiso-C15) + Glycerol 3-phosphate → CMP + H+ + Phosphatidylglycerophosphate (12-methyl-tetradecanoyl, anteiso-C15)  (cytosol)
   Genes: HMPREF1088_RS12155 or HMPREF1088_RS03280 or WP_002583580.1 or WP_002585865.1

83. anteisopentadecanoyl-CDPdiacylglycerol-serine O-phosphatidyltransferase (PSSAAI15), EC 2.7.8.8
   CDP-1,2-dianteisopentadecanoylglycerol (12-methyl-tetradecanoyl, anteiso-C15) + L-serine → CMP + H+ + Phosphatidylserine (12-methyl-tetradecanoyl, anteiso-C15)  (cytosol)
   Genes: WP_038259202.1 or HMPREF1088_RS01345

84. anteisopentadecanoyl-phosphatidylserine decarboxylase (PSDAI15), EC 4.1.1.65
   H+ + Phosphatidylserine (12-methyl-tetradecanoyl, anteiso-C15) → CO2 + Phosphatidylethanolamine (12-methyl-tetradecanoyl, anteiso-C15)  (cytosol)
   Genes: WP_002586233.1 or HMPREF1088_RS01350

85. anteisoheptadecanoyl-glycerol-3-phosphate O-acyltransferase (G3PATAI17), EC 2.3.1.15
   fa12coa,Anteiso-C17:0 CoA Anteisoheptadecanoyl-CoA + Glycerol 3-phosphate → 1-anteisoheptadecanoyl-sn-glycerol 3-phosphate (14-methyl-hexadecanoyl, anteiso-C17) + CoA  (cytosol)
   Genes: HMPREF1088_RS12055 and HMPREF1088_RS13955

86. anteisoheptadecanoyl-1-acylglycerol-3-phosphate O-acyltransferase (ACOAAGPATAI17), EC 2.3.1.51
   1-anteisoheptadecanoyl-sn-glycerol 3-phosphate (14-methyl-hexadecanoyl, anteiso-C17) + fa12coa,Anteiso-C17:0 CoA Anteisoheptadecanoyl-CoA → CoA + 1,2-dianteisoheptadecanoyl-sn-glycerol 3-phosphate (14-methyl-hexadecanoyl, anteiso-C17)  (cytosol)
   Genes: HMPREF1088_RS06635 or HMPREF1088_RS21610 or WP_002586827.1 or WP_002585011.1

87. anteisoheptadecanoyl-phosphatidate cytidylyltransferase (DASYNAI17), EC 2.7.7.41
   CTP + H+ + 1,2-dianteisoheptadecanoyl-sn-glycerol 3-phosphate (14-methyl-hexadecanoyl, anteiso-C17) → CDP-1,2-dianteisoheptadecanoylglycerol (14-methyl-hexadecanoyl, anteiso-C17) + Diphosphate  (cytosol)
   Genes: WP_002583365.1 or HMPREF1088_RS13255

88. anteisoheptadecanoyl-CDPdiacylglycerolsn-glycerol-3-phosphate 3-phosphatidyltransferase (PGSAAI17), EC 2.7.8.5
   CDP-1,2-dianteisoheptadecanoylglycerol (14-methyl-hexadecanoyl, anteiso-C17) + Glycerol 3-phosphate → CMP + H+ + Phosphatidylglycerophosphate (14-methyl-hexadecanoyl, anteiso-C17)  (cytosol)
   Genes: HMPREF1088_RS03280 or HMPREF1088_RS12155 or WP_002583580.1 or WP_002585865.1

89. anteisoheptadecanoyl-Phosphatidylglycerophosphate phosphohydrolase (PGPPAI17), EC 3.1.3.27
   H2O + Phosphatidylglycerophosphate (14-methyl-hexadecanoyl, anteiso-C17) → Phosphatidylglycerol (14-methyl-hexadecanoyl, anteiso-C17) + phosphate  (cytosol)

90. anteisoheptadecanoyl-CDPdiacylglycerol-serine O-phosphatidyltransferase (PSSAAI17), EC 2.7.8.8
   CDP-1,2-dianteisoheptadecanoylglycerol (14-methyl-hexadecanoyl, anteiso-C17) + L-serine → CMP + H+ + Phosphatidylserine (14-methyl-hexadecanoyl, anteiso-C17)  (cytosol)
   Genes: HMPREF1088_RS01345 or WP_038259202.1

91. anteisoheptadecanoyl-phosphatidylserine decarboxylase (PSDAI17), EC 4.1.1.65
   H+ + Phosphatidylserine (14-methyl-hexadecanoyl, anteiso-C17) → CO2 + Phosphatidylethanolamine (14-methyl-hexadecanoyl, anteiso-C17)  (cytosol)
   Genes: HMPREF1088_RS01350 or WP_002586233.1